# Metabolic pathways - Aeromonas bestiarum (part 7 of 9)
KEGG pathway abes01100
Organism: Aeromonas bestiarum (Prokaryotes > Bacteria > other Gammaproteobacteria > Aeromonas)
The steps and any description are KEGG's general ones. This genome's genes are matched to them by orthology.

[Further reactions]
* D-Phenylalanine <=> Phenylpyruvate. D-Phenylalanine + H2O + Quinone <=> Phenylpyruvate + Ammonia + Hydroquinone (R01374, EC 1.4.5.1). Catalysed by D-amino-acid dehydrogenase: IU367_09640.
* Phenylpyruvate <=> 2-Hydroxyphenylacetate. Phenylpyruvate + Oxygen <=> 2-Hydroxyphenylacetate + CO2 (R01372, EC 1.13.11.27). Catalysed by 4-hydroxyphenylpyruvate dioxygenase: hppD.
* 2-Phenylacetamide <=> Phenylacetic acid. 2-Phenylacetamide + H2O <=> Phenylacetic acid + Ammonia (R02540, EC 3.5.1.4). Catalysed by amidase: IU367_18015.
* L-Phenylalanine <=> N-Acetyl-L-phenylalanine. Acetyl-CoA + L-Phenylalanine <=> CoA + N-Acetyl-L-phenylalanine (R00693, EC 2.3.1.53). Catalysed by L-phenylalanine/L-methionine N-acetyltransferase: IU367_20180.
* L-Phenylalanine <=> L-Tyrosine. Tetrahydrobiopterin + L-Phenylalanine + Oxygen <=> Dihydrobiopterin + L-Tyrosine + H2O (R01795, EC 1.14.16.1). Catalysed by phenylalanine-4-hydroxylase: IU367_09260.
* Mandelonitrile <=> Prunasin. Prunasin + H2O <=> Mandelonitrile + D-Glucose (R02558, EC 3.2.1.21). Catalysed by beta-glucosidase: IU367_08235.
* Prunasin <=> Amygdalin. Prunasin + D-Glucose <=> Amygdalin + H2O (R02985, EC 3.2.1.21). Catalysed by beta-glucosidase: IU367_08235.
* Quercetin <=> Isoquercitrin. Isoquercitrin + H2O <=> Quercetin + beta-D-Glucose (R13065, EC 3.2.1.21). Catalysed by beta-glucosidase: IU367_08235.
* Itaconate <=> Itaconyl-CoA. ATP + Itaconate + CoA <=> ADP + Orthophosphate + Itaconyl-CoA (R02404, EC 6.2.1.5). Catalysed by succinyl-CoA synthetase alpha subunit: sucD; succinyl-CoA synthetase beta subunit: sucC.
* Glycerone phosphate <=> Methylglyoxal. Glycerone phosphate <=> Methylglyoxal + Orthophosphate (R01016, EC 4.2.3.3). Catalysed by methylglyoxal synthase: IU367_19330.
* D-Ribulose 5-phosphate <=> D-Ribulose. ATP + D-Ribulose <=> ADP + D-Ribulose 5-phosphate (R01526, EC 2.7.1.16). Catalysed by L-ribulokinase: IU367_09380.
* GTP <=> GMP. GTP + H2O <=> GMP + Diphosphate (R00426, EC 3.6.1.9). Catalysed by nucleoside triphosphate diphosphatase: mazG.
* GTP <=> Guanosine 3'-diphosphate 5'-triphosphate. ATP + GTP <=> AMP + Guanosine 3'-diphosphate 5'-triphosphate (R00429, EC 2.7.6.5). Catalysed by GTP pyrophosphokinase: relA (IU367_17650); GTP diphosphokinase / guanosine-3',5'-bis(diphosphate) 3'-diphosphatase: spoT (IU367_00210).
* Guanosine 3'-diphosphate 5'-triphosphate <=> Guanosine 3',5'-bis(diphosphate). Guanosine 3'-diphosphate 5'-triphosphate + H2O <=> Guanosine 3',5'-bis(diphosphate) + Orthophosphate (R03409, EC 3.6.1.11, 3.6.1.40). Catalysed by exopolyphosphatase / guanosine-5'-triphosphate,3'-diphosphate pyrophosphatase: ppx (IU367_07370), gppA (IU367_21515).
* Guanosine 3',5'-bis(diphosphate) <=> GDP. Guanosine 3',5'-bis(diphosphate) + H2O <=> GDP + Diphosphate (R00336, EC 3.1.7.2). Catalysed by GTP diphosphokinase / guanosine-3',5'-bis(diphosphate) 3'-diphosphatase: spoT.
* GDP <=> GTP. GTP + Pyruvate <=> GDP + Phosphoenolpyruvate (R00430, EC 2.7.1.40). Catalysed by pyruvate kinase: pyk, pykF.
* GTP <=> 3',5'-Cyclic GMP. GTP <=> 3',5'-Cyclic GMP + Diphosphate (R00434, EC 4.6.1.1). Catalysed by adenylate cyclase, class 1: IU367_01995; adenylate cyclase, class 2: cyaB (IU367_09945).
* GMP <=> Guanosine. ATP + Guanosine <=> ADP + GMP (R01228, EC 2.7.1.73). Catalysed by inosine kinase: IU367_12510.
* Guanine <=> GMP. GMP + Diphosphate <=> Guanine + 5-Phospho-alpha-D-ribose 1-diphosphate (R01229, EC 2.4.2.22, 2.4.2.8). Catalysed by hypoxanthine phosphoribosyltransferase: hpt (IU367_03735); xanthine phosphoribosyltransferase: gpt (IU367_04260).
* Xanthine <=> Xanthosine 5'-phosphate. Xanthosine 5'-phosphate + Diphosphate <=> Xanthine + 5-Phospho-alpha-D-ribose 1-diphosphate (R02142, EC 2.4.2.22, 2.4.2.8). Catalysed by hypoxanthine phosphoribosyltransferase: hpt; xanthine phosphoribosyltransferase: gpt.
* Xanthosine 5'-phosphate <=> Xanthosine. Xanthosine 5'-phosphate + H2O <=> Xanthosine + Orthophosphate (R02719, EC 3.1.3.5). Catalysed by 5'-nucleotidase: IU367_05695, IU367_09445; 5'-nucleotidase: IU367_08430; 5'/3'-nucleotidase: surE; 5'-nucleotidase / UDP-sugar diphosphatase: IU367_16635.
* Xanthosine <=> Xanthine. Xanthosine + Orthophosphate <=> Xanthine + alpha-D-Ribose 1-phosphate (R02297, EC 2.4.2.1). Catalysed by purine-nucleoside phosphorylase: deoD; purine/pyrimidine-nucleoside phosphorylase: IU367_11580.
* dGTP <=> dGMP. dGTP + H2O <=> dGMP + Diphosphate (R01855, EC 3.6.1.-). Catalysed by XTP/dITP diphosphohydrolase: IU367_17515.
* dGTP <=> Deoxyguanosine. dGTP + H2O <=> Deoxyguanosine + Triphosphate (R01856, EC 3.1.5.1). Catalysed by dGTPase: dgt (IU367_17140).
* Deoxyguanosine <=> dGMP. dGMP + H2O <=> Deoxyguanosine + Orthophosphate (R01968, EC 3.1.3.5, 3.1.3.89). Catalysed by 5'-nucleotidase: IU367_05695, IU367_09445; 5'-nucleotidase: IU367_08430; 5'/3'-nucleotidase: surE; 5'-deoxynucleotidase: yfbR (IU367_12230); 5'-nucleotidase / UDP-sugar diphosphatase: IU367_16635.
* Deoxyguanosine <=> Guanine. Deoxyguanosine + Orthophosphate <=> Guanine + 2-Deoxy-D-ribose 1-phosphate (R01969, EC 2.4.2.1). Catalysed by purine-nucleoside phosphorylase: deoD.
* GTP <=> dGTP. GTP + Formate <=> dGTP + CO2 + H2O (R11633, EC 1.1.98.6). Catalysed by ribonucleoside-triphosphate reductase (formate): nrdD (IU367_15820).
* Dihydrofolate <=> Folate. Dihydrofolate + NAD+ <=> Folate + NADH + H+ (R02235, EC 1.5.1.3). Catalysed by dihydrofolate reductase: folA.
* Folate <=> Tetrahydrofolate. Tetrahydrofolate + 2 NAD+ <=> Folate + 2 NADH + 2 H+ (R00937, EC 1.5.1.3). Catalysed by dihydrofolate reductase: folA.
* Tetrahydrofolate <=> 10-Formyltetrahydrofolate. 10-Formyltetrahydrofolate + H2O <=> Formate + Tetrahydrofolate (R00944, EC 3.5.1.10). Catalysed by formyltetrahydrofolate deformylase: purU (IU367_15415).
* Folinic acid <=> 5,10-Methenyltetrahydrofolate. ATP + Folinic acid + H+ <=> ADP + Orthophosphate + 5,10-Methenyltetrahydrofolate (R02301, EC 6.3.3.2). Catalysed by 5-formyltetrahydrofolate cyclo-ligase: IU367_08030.
* Tetrahydrofolate <=> 10-Formyltetrahydrofolate. L-Methionyl-tRNA + 10-Formyltetrahydrofolate <=> Tetrahydrofolate + N-Formylmethionyl-tRNA (R03940, EC 2.1.2.9). Catalysed by methionyl-tRNA formyltransferase: fmt (IU367_00915).
* Tetrahydrofolate <=> 5,10-Methenyltetrahydrofolate. 5'-Phosphoribosylglycinamide + 5,10-Methenyltetrahydrofolate + H2O <=> 5'-Phosphoribosyl-N-formylglycinamide + Tetrahydrofolate (R04326, EC 2.1.2.2). Catalysed by phosphoribosylglycinamide formyltransferase 1: purN.
* Folate <=> Tetrahydrofolate. Tetrahydrofolate + 2 NADP+ <=> Folate + 2 NADPH + 2 H+ (R00940, EC 1.5.1.3). Catalysed by dihydrofolate reductase: folA.
* Dihydrofolate <=> Folate. Dihydrofolate + NADP+ <=> Folate + NADPH + H+ (R02236, EC 1.5.1.3). Catalysed by dihydrofolate reductase: folA.
* L-Methionine <=> Methanethiol. O-Acetyl-L-homoserine + Methanethiol <=> L-Methionine + Acetate (R00651, EC 2.5.1.49). Catalysed by O-acetylhomoserine (thiol)-lyase: IU367_02185.
* Thiosulfate <=> Sulfite. Thiosulfate + Cyanide ion <=> Sulfite + Thiocyanate (R01931, EC 2.8.1.1). Catalysed by thiosulfate sulfurtransferase: glpE (IU367_21460).
* P1,P4-Bis(5'-adenosyl)tetraphosphate <=> ADP. P1,P4-Bis(5'-adenosyl)tetraphosphate + H2O <=> 2 ADP (R00125, EC 3.6.1.41). Catalysed by bis(5'-nucleosyl)-tetraphosphatase (symmetrical): IU367_16970.
* AMP <=> Adenine. AMP + H2O <=> Adenine + D-Ribose 5-phosphate (R00182, EC 3.2.2.4). Catalysed by pyrimidine/purine-5'-nucleotide nucleosidase: IU367_16200.
* Adenosine <=> Adenine. Adenosine + Orthophosphate <=> Adenine + alpha-D-Ribose 1-phosphate (R01561, EC 2.4.2.1). Catalysed by purine-nucleoside phosphorylase: deoD; purine-nucleoside/S-methyl-5'-thioadenosine phosphorylase / adenosine deaminase: pgeF; purine/pyrimidine-nucleoside phosphorylase: IU367_11580.
* AMP <=> Adenine. AMP + Diphosphate <=> Adenine + 5-Phospho-alpha-D-ribose 1-diphosphate (R00190, EC 2.4.2.7). Catalysed by adenine phosphoribosyltransferase: apt (IU367_11235).
* ATP <=> AMP. ATP + H2O <=> AMP + Diphosphate (R00087, EC 3.6.1.9). Catalysed by nucleoside triphosphate diphosphatase: mazG.
* ATP <=> 3',5'-Cyclic AMP. ATP <=> 3',5'-Cyclic AMP + Diphosphate (R00089, EC 4.6.1.1). Catalysed by adenylate cyclase, class 1: IU367_01995; adenylate cyclase, class 2: cyaB.
* 3',5'-Cyclic AMP <=> AMP. 3',5'-Cyclic AMP + H2O <=> AMP (R00191, EC 3.1.4.53). Catalysed by 3',5'-cyclic-AMP phosphodiesterase: cpdA (IU367_02720).
* dATP <=> dADP. dATP + Pyruvate <=> dADP + Phosphoenolpyruvate (R01138, EC 2.7.1.40). Catalysed by pyruvate kinase: pyk, pykF.
* dADP <=> dAMP. ATP + dAMP <=> ADP + dADP (R01547, EC 2.7.4.3). Catalysed by adenylate kinase: adk.
* dAMP <=> Deoxyadenosine. dAMP + H2O <=> Deoxyadenosine + Orthophosphate (R02088, EC 3.1.3.5, 3.1.3.89). Catalysed by 5'-nucleotidase: IU367_05695, IU367_09445; 5'-nucleotidase: IU367_08430; 5'/3'-nucleotidase: surE; 5'-deoxynucleotidase: yfbR; 5'-nucleotidase / UDP-sugar diphosphatase: IU367_16635.
* Deoxyadenosine <=> Deoxyinosine. Deoxyadenosine + H2O <=> Deoxyinosine + Ammonia (R02556, EC 3.5.4.4). Catalysed by adenosine deaminase: add.
* Deoxyadenosine <=> Adenine. Deoxyadenosine + Orthophosphate <=> Adenine + 2-Deoxy-D-ribose 1-phosphate (R02557, EC 2.4.2.1). Catalysed by purine-nucleoside phosphorylase: deoD.
* ATP <=> dATP. ATP + Formate <=> dATP + CO2 + H2O (R11634, EC 1.1.98.6). Catalysed by ribonucleoside-triphosphate reductase (formate): nrdD.
* L-Methionine <=> Methanethiol. L-Methionine + H2O <=> Methanethiol + Ammonia + 2-Oxobutanoate (R00654, EC 4.4.1.11). Catalysed by methionine-gamma-lyase: IU367_09565.
* L-Methionine <=> L-Methionine S-oxide. L-Methionine + Thioredoxin disulfide + H2O <=> L-Methionine S-oxide + Thioredoxin (R02025, EC 1.8.4.14). Catalysed by L-methionine (R)-S-oxide reductase: IU367_10800.
* Cob(I)yrinate a,c diamide <=> Adenosyl cobyrinate a,c diamide. Cob(I)yrinate a,c diamide + ATP <=> Adenosyl cobyrinate a,c diamide + Triphosphate (R05220, EC 2.5.1.17). Catalysed by cob(I)alamin adenosyltransferase: IU367_12805, IU367_20975.
* 1-(5'-Phosphoribosyl)-5-amino-4-imidazolecarboxamide <=> 5-Amino-4-imidazolecarboxyamide. 1-(5'-Phosphoribosyl)-5-amino-4-imidazolecarboxamide + Diphosphate <=> 5-Amino-4-imidazolecarboxyamide + 5-Phospho-alpha-D-ribose 1-diphosphate (R04378, EC 2.4.2.7). Catalysed by adenine phosphoribosyltransferase: apt.
* IMP <=> Inosine. ATP + Inosine <=> ADP + IMP (R01131, EC 2.7.1.73). Catalysed by inosine kinase: IU367_12510.
* Hypoxanthine <=> Adenine. Adenine + H2O <=> Hypoxanthine + Ammonia (R01244, EC 3.5.4.2). Catalysed by adenine deaminase: IU367_08435.
* Hypoxanthine <=> Deoxyinosine. Deoxyinosine + Orthophosphate <=> Hypoxanthine + 2-Deoxy-D-ribose 1-phosphate (R02748, EC 2.4.2.1). Catalysed by purine-nucleoside phosphorylase: deoD.
* IMP <=> Hypoxanthine. IMP + Diphosphate <=> Hypoxanthine + 5-Phospho-alpha-D-ribose 1-diphosphate (R01132, EC 2.4.2.8). Catalysed by hypoxanthine phosphoribosyltransferase: hpt.
* IMP <=> GMP. IMP + Ammonia + NADP+ <=> GMP + NADPH + H+ (R01134, EC 1.7.1.7). Catalysed by GMP reductase: IU367_05345.
* Dimethylallyl diphosphate <=> tRNA containing 6-isopentenyladenosine. Dimethylallyl diphosphate + tRNA adenine <=> Diphosphate + tRNA containing 6-isopentenyladenosine (R01122, EC 2.5.1.75). Catalysed by tRNA dimethylallyltransferase: miaA (IU367_17060).
* 3-Methyl-2-oxobutanoic acid <=> L-Valine. L-Valine + Pyruvate <=> 3-Methyl-2-oxobutanoic acid + L-Alanine (R01215, EC 2.6.1.66). Catalysed by valine--pyruvate aminotransferase: IU367_00060; alanine-synthesizing transaminase: IU367_08565.
* 3-Methyl-2-oxobutanoic acid <=> [Dihydrolipoyllysine-residue (2-methylpropanoyl)transferase] S-(2-methylpropanoyl)dihydrolipoyllysine. 3-Methyl-2-oxobutanoic acid + Enzyme N6-(lipoyl)lysine <=> [Dihydrolipoyllysine-residue (2-methylpropanoyl)transferase] S-(2-methylpropanoyl)dihydrolipoyllysine + CO2 (R01701, EC 1.2.4.4). Catalysed by 2-oxoisovalerate dehydrogenase E1 component subunit alpha: pdhA; 2-oxoisovalerate dehydrogenase E1 component subunit beta: IU367_07190.
* 2-Oxobutanoate <=> Propanoyl-CoA. 2-Oxobutanoate + CoA <=> Propanoyl-CoA + Formate (R06987, EC 2.3.1.54). Catalysed by formate C-acetyltransferase: pflB.
* 2-Oxobutanoate <=> 2-(alpha-Hydroxypropyl)thiamine diphosphate. 2-Oxobutanoate + Thiamin diphosphate <=> 2-(alpha-Hydroxypropyl)thiamine diphosphate + CO2 (R10996, EC 1.2.4.4). Catalysed by 2-oxoisovalerate dehydrogenase E1 component subunit alpha: pdhA; 2-oxoisovalerate dehydrogenase E1 component subunit beta: IU367_07190.
* 2-(alpha-Hydroxypropyl)thiamine diphosphate <=> Enzyme N6-(S-propyldihydrolipoyl)lysine. 2-(alpha-Hydroxypropyl)thiamine diphosphate + Enzyme N6-(lipoyl)lysine <=> Enzyme N6-(S-propyldihydrolipoyl)lysine + Thiamin diphosphate (R10997, EC 1.2.4.4). Catalysed by 2-oxoisovalerate dehydrogenase E1 component subunit alpha: pdhA; 2-oxoisovalerate dehydrogenase E1 component subunit beta: IU367_07190.
* (S)-3-Methyl-2-oxopentanoic acid <=> [Dihydrolipoyllysine-residue (2-methylpropanoyl)transferase] S-(2-methylbutanoyl)dihydrolipoyllysine. (S)-3-Methyl-2-oxopentanoic acid + Enzyme N6-(lipoyl)lysine <=> [Dihydrolipoyllysine-residue (2-methylpropanoyl)transferase] S-(2-methylbutanoyl)dihydrolipoyllysine + CO2 (R04225, EC 1.2.4.4). Catalysed by 2-oxoisovalerate dehydrogenase E1 component subunit alpha: pdhA; 2-oxoisovalerate dehydrogenase E1 component subunit beta: IU367_07190.
* (S)-2-Methylbutanoyl-CoA <=> [Dihydrolipoyllysine-residue (2-methylpropanoyl)transferase] S-(2-methylbutanoyl)dihydrolipoyllysine. (S)-2-Methylbutanoyl-CoA + Enzyme N6-(dihydrolipoyl)lysine <=> CoA + [Dihydrolipoyllysine-residue (2-methylpropanoyl)transferase] S-(2-methylbutanoyl)dihydrolipoyllysine (R03174, EC 2.3.1.168). Catalysed by 2-oxoisovalerate dehydrogenase E2 component (dihydrolipoyl transacylase): IU367_07195.
* D-Fructose <=> D-Fructose 6-phosphate. ATP + D-Fructose <=> ADP + D-Fructose 6-phosphate (R00760, EC 2.7.1.4). Catalysed by fructokinase: IU367_06620, IU367_17800.
* D-Fructose 1-phosphate <=> Glycerone phosphate. D-Fructose 1-phosphate <=> Glycerone phosphate + D-Glyceraldehyde (R02568, EC 4.1.2.13). Catalysed by fructose-bisphosphate aldolase, class II: fbaA.
* D-Fructose 1-phosphate <=> D-Fructose 1,6-bisphosphate. ATP + D-Fructose 1-phosphate <=> ADP + D-Fructose 1,6-bisphosphate (R13203, EC 2.7.1.56). Catalysed by 1-phosphofructokinase: pfkB (IU367_10270).
* D-Mannose <=> D-Mannose 6-phosphate. Protein N(pi)-phospho-L-histidine + D-Mannose <=> Protein histidine + D-Mannose 6-phosphate (R02630, EC 2.7.1.191). Catalysed by mannose PTS system EIIA component: IU367_10295; mannose PTS system EIIC component: IU367_10305.
* D-Fructose <=> D-Fructose 1-phosphate. Protein N(pi)-phospho-L-histidine + D-Fructose <=> Protein histidine + D-Fructose 1-phosphate (R03232, EC 2.7.1.202). Catalysed by fructose PTS system EIIB component: IU367_14820; fructose PTS system EIIBC or EIIC component: fruA (IU367_10275).
* alpha-D-Glucose <=> beta-D-Glucose (R01602, EC 5.1.3.3). Catalysed by aldose 1-epimerase: galM.
* beta-D-Glucose <=> beta-D-Glucose 6-phosphate. ATP + beta-D-Glucose <=> ADP + beta-D-Glucose 6-phosphate (R01600, EC 2.7.1.2). Catalysed by glucokinase: glk.
* beta-D-Glucose <=> beta-D-Glucose 6-phosphate. Polyphosphate + beta-D-Glucose <=> Polyphosphate + beta-D-Glucose 6-phosphate (R02187, EC 2.7.1.63). Catalysed by polyphosphate glucokinase: IU367_17090.
* alpha-D-Glucose 6-phosphate <=> alpha-D-Glucose. Protein N(pi)-phospho-L-histidine + D-Glucose <=> Protein histidine + alpha-D-Glucose 6-phosphate (R02738, EC 2.7.1.199). Catalysed by sugar PTS system EIIA component: crr (IU367_06265); glucose PTS system EIICB or EIICBA component: ptsG (IU367_16125); maltose/glucose PTS system EIICB component: IU367_14775.
* CTP <=> CMP. CTP + H2O <=> CMP + Diphosphate (R00515, EC 3.6.1.9, 3.6.1.-). Catalysed by nucleoside triphosphate diphosphatase: mazG; nucleoside triphosphate pyrophosphatase: maf (IU367_01675).
* CMP <=> Cytosine. CMP + H2O <=> Cytosine + D-Ribose 5-phosphate (R00510, EC 3.2.2.10). Catalysed by pyrimidine/purine-5'-nucleotide nucleosidase: IU367_16200.
* CMP <=> Cytidine. CMP + H2O <=> Cytidine + Orthophosphate (R00511, EC 3.1.3.5, 3.1.3.-). Catalysed by 5'-nucleotidase: IU367_05695, IU367_09445; 5'-nucleotidase: IU367_08430; 5'/3'-nucleotidase: surE; pyrimidine 5'-nucleotidase: yjjG (IU367_10075); 5'-nucleotidase / UDP-sugar diphosphatase: IU367_16635.
* Cytidine <=> Uridine. Cytidine + H2O <=> Uridine + Ammonia (R01878, EC 3.5.4.5). Catalysed by cytidine deaminase: cdd (IU367_09315).
* Uridine <=> Uracil. Uridine + H2O <=> Uracil + D-Ribose (R01080, EC 3.2.2.3, 3.2.2.8). Catalysed by pyrimidine-specific ribonucleoside hydrolase: rihA (IU367_14650).
* Uracil <=> Cytosine. Cytosine + H2O <=> Uracil + Ammonia (R00974, EC 3.5.4.1). Catalysed by cytosine/creatinine deaminase: IU367_21595.
* Uracil <=> Pseudouridine 5'-phosphate. Uracil + D-Ribose 5-phosphate <=> Pseudouridine 5'-phosphate + H2O (R01055, EC 4.2.1.70). Catalysed by pseudouridylate synthase: IU367_04350.
* Cytidine <=> Cytosine. Cytidine + H2O <=> Cytosine + D-Ribose (R02137, EC 3.2.2.8). Catalysed by pyrimidine-specific ribonucleoside hydrolase: rihA.
* Cytidine <=> Cytosine. Cytidine + Orthophosphate <=> Cytosine + alpha-D-Ribose 1-phosphate (R02296, EC 2.4.2.2). Catalysed by purine/pyrimidine-nucleoside phosphorylase: IU367_11580.
* CMP <=> Cytidine. ATP + Cytidine <=> ADP + CMP (R00513, EC 2.7.1.48). Catalysed by uridine kinase: udk (IU367_11120).
* CMP <=> Cytidine. UTP + Cytidine <=> UDP + CMP (R00516). Catalysed by uridine kinase: udk.
* CMP <=> Cytidine. GTP + Cytidine <=> GDP + CMP (R00517, EC 2.7.1.48). Catalysed by uridine kinase: udk.
* CMP <=> Cytidine. dATP + Cytidine <=> dADP + CMP (R01548). Catalysed by uridine kinase: udk.
* CMP <=> Cytidine. dGTP + Cytidine <=> dGDP + CMP (R02091). Catalysed by uridine kinase: udk.
* CMP <=> Cytidine. dCTP + Cytidine <=> dCDP + CMP (R02371). Catalysed by uridine kinase: udk.
* CMP <=> Cytidine. dUTP + Cytidine <=> dUDP + CMP (R02372). Catalysed by uridine kinase: udk.
* CDP <=> CMP. ATP + CMP <=> ADP + CDP (R00512, EC 2.7.4.25). Catalysed by CMP/dCMP kinase: cmk (IU367_12860).
* dCTP <=> dUTP. dCTP + H2O <=> dUTP + Ammonia (R02325, EC 3.5.4.13). Catalysed by dCTP deaminase: dcd (IU367_11115).
* dUDP <=> dUMP. ATP + dUMP <=> ADP + dUDP (R02098, EC 2.7.4.9). Catalysed by dTMP kinase: IU367_11010.
* dUTP <=> UTP. UTP + Formate <=> dUTP + CO2 + H2O (R11635, EC 1.1.98.6). Catalysed by ribonucleoside-triphosphate reductase (formate): nrdD.
* CTP <=> dCTP. CTP + Formate <=> dCTP + CO2 + H2O (R11636, EC 1.1.98.6). Catalysed by ribonucleoside-triphosphate reductase (formate): nrdD.
* L-Serine <=> D-Serine (R00589, EC 5.1.1.10). Catalysed by amino-acid racemase: IU367_03535; amino-acid racemase: alr.
* D-Serine <=> Pyruvate. D-Serine <=> Pyruvate + Ammonia (R00221, EC 4.3.1.18). Catalysed by D-serine dehydratase: IU367_14720.
* L-Serine <=> Dehydroalanine. L-Serine <=> Dehydroalanine + H2O (R00590, EC 4.3.1.17). Catalysed by L-serine dehydratase: IU367_11585, IU367_11590.
* L-Serine <=> 5,10-Methylenetetrahydromethanopterin. L-Serine + 5,6,7,8-Tetrahydromethanopterin <=> 5,10-Methylenetetrahydromethanopterin + Glycine + H2O (R09099, EC 2.1.2.1). Catalysed by glycine hydroxymethyltransferase: IU367_04705.
* Chitin <=> N-Acetyl-D-glucosamine. Chitin + H2O <=> N-Acetyl-D-glucosamine + Chitin (R01206, EC 3.2.1.14). Catalysed by chitinase: IU367_16795.
* N-Acetyl-D-glucosamine <=> N-Acetyl-alpha-D-glucosamine 1-phosphate. N-Acetyl-D-glucosamine + ATP <=> N-Acetyl-alpha-D-glucosamine 1-phosphate + ADP (R08968, EC 2.7.1.162, 2.7.1.-). Catalysed by N-acetylmuramate 1-kinase: IU367_16940.
* Chitin <=> Chitobiose. Chitin + H2O <=> Chitobiose + Chitin (R02334, EC 3.2.1.14). Catalysed by chitinase: IU367_16795.
* Chitobiose <=> N-Acetyl-D-glucosamine. Chitobiose + H2O <=> 2 N-Acetyl-D-glucosamine (R00022, EC 3.2.1.52). Catalysed by hexosaminidase: IU367_05975, IU367_14320.
* Uroporphyrinogen I <=> Coproporphyrinogen I. Uroporphyrinogen I <=> Coproporphyrinogen I + 4 CO2 (R04972, EC 4.1.1.37). Catalysed by uroporphyrinogen decarboxylase: hemE.
* Heme <=> Heme O. Heme + H2O + trans,trans-Farnesyl diphosphate <=> Heme O + Diphosphate (R07411, EC 2.5.1.141). Catalysed by heme o synthase: cyoE (IU367_06805), IU367_19230.
* Heme O <=> Heme A. Heme O + H2O + 2 Acceptor <=> Heme A + 2 Reduced acceptor (R07412, EC 1.17.99.9). Catalysed by heme a synthase: IU367_19235.
* Hydroxyproline <=> L-1-Pyrroline-3-hydroxy-5-carboxylate. Hydroxyproline + NAD+ <=> L-1-Pyrroline-3-hydroxy-5-carboxylate + NADH + H+ (R03291, EC 1.5.1.2). Catalysed by pyrroline-5-carboxylate reductase: IU367_03205.
* Hydroxyproline <=> L-1-Pyrroline-3-hydroxy-5-carboxylate. Hydroxyproline + NADP+ <=> L-1-Pyrroline-3-hydroxy-5-carboxylate + NADPH + H+ (R03293, EC 1.5.1.2). Catalysed by pyrroline-5-carboxylate reductase: IU367_03205.
* alpha-D-Ribose 1-phosphate <=> D-Ribose 5-phosphate (R01057, EC 5.4.2.2, 5.4.2.7). Catalysed by phosphoglucomutase: IU367_14275; phosphopentomutase: IU367_03085.
* UMP <=> UTP. UTP + H2O <=> UMP + Diphosphate (R00662, EC 3.6.1.9, 3.6.1.-). Catalysed by nucleoside triphosphate diphosphatase: mazG; nucleoside triphosphate pyrophosphatase: maf; UTP pyrophosphatase: IU367_09435.
* UMP <=> Uridine. UMP + H2O <=> Uridine + Orthophosphate (R00963, EC 3.1.3.5, 3.1.3.-). Catalysed by 5'-nucleotidase: IU367_05695, IU367_09445; 5'-nucleotidase: IU367_08430; 5'/3'-nucleotidase: surE; pyrimidine 5'-nucleotidase: yjjG; 5'-nucleotidase / UDP-sugar diphosphatase: IU367_16635.
* UMP <=> Uracil. UMP + Diphosphate <=> Uracil + 5-Phospho-alpha-D-ribose 1-diphosphate (R00966, EC 2.4.2.9). Catalysed by uracil phosphoribosyltransferase: upp (IU367_07420).
* UMP <=> Uridine. UTP + Uridine <=> UDP + UMP (R00967). Catalysed by uridine kinase: udk.
* UMP <=> Uridine. GTP + Uridine <=> GDP + UMP (R00968, EC 2.7.1.48). Catalysed by uridine kinase: udk.
* UMP <=> Uridine. ITP + Uridine <=> IDP + UMP (R00970). Catalysed by uridine kinase: udk.
* UMP <=> Uridine. dGTP + Uridine <=> dGDP + UMP (R01880). Catalysed by uridine kinase: udk.
* UMP <=> Uridine. dTTP + Uridine <=> dTDP + UMP (R02097). Catalysed by uridine kinase: udk.
* UMP <=> Uridine. dCTP + Uridine <=> dCDP + UMP (R02327). Catalysed by uridine kinase: udk.
* UMP <=> Uridine. dUTP + Uridine <=> dUDP + UMP (R02332). Catalysed by uridine kinase: udk.
* UMP <=> Uracil. UMP + H2O <=> Uracil + D-Ribose 5-phosphate (R12955, EC 3.2.2.10). Catalysed by pyrimidine/purine-5'-nucleotide nucleosidase: IU367_16200.
* Riboflavin <=> FMN. FMN + H2O <=> Riboflavin + Orthophosphate (R00548, EC 3.1.3.102, 3.1.3.2). Catalysed by acid phosphatase (class B): aphA (IU367_01755); FMN hydrolase / 5-amino-6-(5-phospho-D-ribitylamino)uracil phosphatase: IU367_02035.
* Thiamin diphosphate <=> Thiamin monophosphate. Thiamin diphosphate + H2O <=> Thiamin monophosphate + Orthophosphate (R00615, EC 3.6.1.-). Catalysed by ribosome biogenesis GTPase / thiamine phosphate phosphatase: rsgA.
* Thiamin diphosphate <=> Thiamin triphosphate. Thiamin diphosphate + ADP <=> Thiamin triphosphate + AMP (R11319, EC 2.7.4.3). Catalysed by adenylate kinase: adk.
* Inositol 1-phosphate <=> myo-Inositol. Inositol 1-phosphate + H2O <=> myo-Inositol + Orthophosphate (R01185, EC 3.1.3.25). Catalysed by myo-inositol-1(or 4)-monophosphatase: suhB.
* 2-Polyprenyl-6-methoxyphenol <=> 2-Polyprenyl-6-methoxy-1,4-benzoquinone. 2-Polyprenyl-6-methoxyphenol + Oxygen <=> 2-Polyprenyl-6-methoxy-1,4-benzoquinone + H2O (R08773, EC 1.14.13.-). Catalysed by 2-octaprenyl-6-methoxyphenol hydroxylase: ubiH.
* 2-Polyprenyl-6-methoxy-1,4-benzoquinone <=> 2-Polyprenyl-3-methyl-6-methoxy-1,4-benzoquinone. 2-Polyprenyl-6-methoxy-1,4-benzoquinone + S-Adenosyl-L-methionine <=> 2-Polyprenyl-3-methyl-6-methoxy-1,4-benzoquinone + S-Adenosyl-L-homocysteine (R08774). Catalysed by demethylmenaquinone methyltransferase / 2-methoxy-6-polyprenyl-1,4-benzoquinol methylase: ubiE.
* 2-Polyprenyl-3-methyl-6-methoxy-1,4-benzoquinone <=> 2-Polyprenyl-3-methyl-5-hydroxy-6-methoxy-1,4-benzoquinone. 2-Polyprenyl-3-methyl-6-methoxy-1,4-benzoquinone + Reduced acceptor + Oxygen <=> 2-Polyprenyl-3-methyl-5-hydroxy-6-methoxy-1,4-benzoquinone + Acceptor + H2O (R08775, EC 1.14.13.-). Catalysed by 3-demethoxyubiquinol 3-hydroxylase: IU367_05275.
* Links Ubiquinol and Ubiquinone. 2 Ubiquinol + Oxygen + 4 H+ <=> 2 Ubiquinone + 2 H2O + 4 H+ (R11325, EC 7.1.1.7). Catalysed by cytochrome bd ubiquinol oxidase subunit I: cydA (IU367_03295), IU367_13775; cytochrome bd ubiquinol oxidase subunit II: cydB (IU367_03300), cydB (IU367_13770).
* Links Ubiquinol and Ubiquinone. 2 Ubiquinol + Oxygen + 8 H+ <=> 2 Ubiquinone + 2 H2O + 8 H+ (R11335, EC 7.1.1.3). Catalysed by cytochrome o ubiquinol oxidase subunit II: cyoA (IU367_06785); cytochrome o ubiquinol oxidase subunit I: cyoB (IU367_06790).
* meso-2,6-Diaminoheptanedioate <=> UDP-N-acetylmuramoyl-L-alanyl-gamma-D-glutamyl-meso-2,6-diaminopimelate. ATP + UDP-N-acetylmuramoyl-L-alanyl-D-glutamate + meso-2,6-Diaminoheptanedioate <=> ADP + Orthophosphate + UDP-N-acetylmuramoyl-L-alanyl-gamma-D-glutamyl-meso-2,6-diaminopimelate (R02788, EC 6.3.2.13). Catalysed by UDP-N-acetylmuramoyl-L-alanyl-D-glutamate--2,6-diaminopimelate ligase: murE (IU367_19635).
* UDP-N-acetylmuramoyl-L-alanyl-gamma-D-glutamyl-meso-2,6-diaminopimelate <=> UDP-N-acetylmuramoyl-L-alanyl-D-glutamyl-6-carboxy-L-lysyl-D-alanyl-D-alanine. ATP + UDP-N-acetylmuramoyl-L-alanyl-gamma-D-glutamyl-meso-2,6-diaminopimelate + D-Alanyl-D-alanine <=> ADP + Orthophosphate + UDP-N-acetylmuramoyl-L-alanyl-D-glutamyl-6-carboxy-L-lysyl-D-alanyl-D-alanine (R04617, EC 6.3.2.10). Catalysed by UDP-N-acetylmuramoyl-tripeptide--D-alanyl-D-alanine ligase: murF (IU367_19630).
* UDP-N-acetylmuramoyl-L-alanyl-D-glutamyl-6-carboxy-L-lysyl-D-alanyl-D-alanine <=> Undecaprenyl-diphospho-N-acetylmuramoyl-L-alanyl-D-glutamyl-meso-2,6-diaminopimeloyl-D-alanyl-D-alanine. UDP-N-acetylmuramoyl-L-alanyl-D-glutamyl-6-carboxy-L-lysyl-D-alanyl-D-alanine + di-trans,poly-cis-Undecaprenyl phosphate <=> UMP + Undecaprenyl-diphospho-N-acetylmuramoyl-L-alanyl-D-glutamyl-meso-2,6-diaminopimeloyl-D-alanyl-D-alanine (R05630, EC 2.7.8.13). Catalysed by phospho-N-acetylmuramoyl-pentapeptide-transferase: mraY (IU367_19625).
* Undecaprenyl-diphospho-N-acetylmuramoyl-L-alanyl-D-glutamyl-meso-2,6-diaminopimeloyl-D-alanyl-D-alanine <=> Undecaprenyl-diphospho-N-acetylmuramoyl-(N-acetylglucosamine)-L-alanyl-D-glutamyl-meso-2,6-diaminopimeloyl-D-alanyl-D-alanine. Undecaprenyl-diphospho-N-acetylmuramoyl-L-alanyl-D-glutamyl-meso-2,6-diaminopimeloyl-D-alanyl-D-alanine + UDP-N-acetyl-alpha-D-glucosamine <=> Undecaprenyl-diphospho-N-acetylmuramoyl-(N-acetylglucosamine)-L-alanyl-D-glutamyl-meso-2,6-diaminopimeloyl-D-alanyl-D-alanine + UDP (R05032, EC 2.4.1.227). Catalysed by UDP-N-acetylglucosamine--N-acetylmuramyl-(pentapeptide) pyrophosphoryl-undecaprenol N-acetylglucosamine transferase: murG (IU367_19610).
* UDP-glucose <=> D-Glucose 1-phosphate. UDP-glucose + H2O <=> UMP + D-Glucose 1-phosphate (R00287, EC 3.6.1.9). Catalysed by nucleoside triphosphate diphosphatase: mazG.
* Sucrose <=> D-Glucose + D-Fructose. Sucrose + H2O <=> D-Fructose + D-Glucose (R00801, EC 3.2.1.20, 3.2.1.26). Catalysed by alpha-glucosidase: malZ (IU367_20940); beta-fructofuranosidase: IU367_06630.
* alpha,alpha'-Trehalose 6-phosphate <=> D-Glucose. H2O + alpha,alpha'-Trehalose 6-phosphate <=> D-Glucose + D-Glucose 6-phosphate (R00837, EC 3.2.1.93). Catalysed by trehalose-6-phosphate hydrolase: treC (IU367_19290).
* Cellobiose <=> D-Glucose. Cellobiose + H2O <=> 2 D-Glucose (R00306, EC 3.2.1.21). Catalysed by beta-glucosidase: IU367_08235.
